AGORA 1.03 Citrobacter koseri ATCC BAA-895: Histidine metabolism
Organism: Citrobacter koseri ATCC BAA-895
16 reactions and 13 genes.

reaction | equation | compartment | EC | gene rule | PMID
ATP phosphoribosyltransferase | ATP + 5-Phospho-alpha-D-ribose 1-diphosphate → Diphosphate + 1-(5-Phosphoribosyl)-ATP | cytosol | 2.4.2.17 | 6666666.58943.peg.670 | -
phosphoribosyl-ATP pyrophosphatase | H2O + 1-(5-Phosphoribosyl)-ATP → H+ + Diphosphate + 1-(5-Phosphoribosyl)-AMP | cytosol | 3.6.1.31 | 6666666.58943.peg.663 and (6666666.58943.peg.663 or 6666666.58943.peg.807) | -
phosphoribosyl-AMP cyclohydrolase | H2O + 1-(5-Phosphoribosyl)-AMP → 1-(5-Phosphoribosyl)-5-[(5-phosphoribosylamino)methylideneamino]imidazole-4-carboxamide | cytosol | 3.5.4.19 | 6666666.58943.peg.663 and (6666666.58943.peg.663 or 6666666.58943.peg.807) | -
1-(5-phosphoribosyl)-5-[(5-phosphoribosylamino)methylideneamino)imidazole-4-carboxamide isomerase | 1-(5-Phosphoribosyl)-5-[(5-phosphoribosylamino)methylideneamino]imidazole-4-carboxamide ⇌ 5-[(5-phospho-1-deoxyribulos-1-ylamino)methylideneamino]-1-(5-phosphoribosyl)imidazole-4-carboxamide | cytosol | 5.3.1.16 | 6666666.58943.peg.665 | -
Imidazole-glycerol-3-phosphate synthase | L-glutamine + 5-[(5-phospho-1-deoxyribulos-1-ylamino)methylideneamino]-1-(5-phosphoribosyl)imidazole-4-carboxamide → 5-Amino-1-(5-Phospho-D-ribosyl)imidazole-4-carboxamide + D-erythro-1-(Imidazol-4-yl)glycerol 3-phosphate + L-glutamate(1-) + H+ | cytosol | 2.4.2.-, 4.1.3.-, 4.3.2. | 6666666.58943.peg.666 | -
imidazoleglycerol-phosphate dehydratase | D-erythro-1-(Imidazol-4-yl)glycerol 3-phosphate → H2O + 3-(Imidazol-4-yl)-2-oxopropyl phosphate | cytosol | 4.2.1.19 | 6666666.58943.peg.667 | -
Histidinol-phosphate aminotransferase (EC 2.6.1.9) | 2-Oxoglutarate + L-Histidinol phosphate ⇌ L-glutamate(1-) + 3-(Imidazol-4-yl)-2-oxopropyl phosphate | cytosol | 2.6.1.9 | 6666666.58943.peg.668 | -
histidinol-phosphatase | H2O + L-Histidinol phosphate → L-Histidinol + phosphate | cytosol | 3.1.3.15 | 6666666.58943.peg.667 | -
histidinol dehydrogenase | H2O + L-Histidinol + 2 NAD+ → 3 H+ + L-histidine + 2 NADH | cytosol | 1.1.1.23 | 6666666.58943.peg.669 | -
Histidase | L-histidine → Ammonium + Urocanate | cytosol | - | 6666666.58943.peg.2526 or 6666666.58943.peg.2027 | -
Urocanase | H2O + Urocanate → 4-Imidazolone-5-propanoate | cytosol | 4.2.1.49 | 6666666.58943.peg.2028 | -
Imidazolonepropionase | 4-Imidazolone-5-propanoate + H2O → N-Formimidoyl-L-glutamate + H+ | cytosol | 3.5.2, 3.5.2.7 | 6666666.58943.peg.2031 | -
formimidoylglutamase | N-Formimidoyl-L-glutamate + H2O + H+ → Formamide + L-glutamate(1-) | cytosol | 3.5.3.8 | 6666666.58943.peg.2030 | -
Glutamate Formimidoyltransferase | N-Formimidoyl-L-glutamate + H+ + 5,6,7,8-Tetrahydrofolate → 5-Formiminotetrahydrofolate + L-glutamate(1-) | cytosol | 2.1.2.5, 4.3.1.4 | - | -
L-histidinol:NAD+ oxidoreductase | L-Histidinol + NAD+ ⇌ H+ + L-Histidinal + NADH | cytosol | - | 6666666.58943.peg.669 | -
L-histidinal:NAD+ oxidoreductase | H2O + L-Histidinal + NAD+ → 2 H+ + L-histidine + NADH | cytosol | - | 6666666.58943.peg.669 | -